Dipeptidases in Saccharomyces cerevisiae S288C
Subsystem of The Consensus Genome-Scale Metabolic Model of Yeast (hongzhonglu/digital_cell_course), a genome-scale metabolic model of Saccharomyces cerevisiae S288C. It holds 10 reactions and 2 genes.

reaction | equation | compartment | EC | gene rule | PMID
r_4156: Methionine aminopeptidase 2 (MAP 2) (MetAP 2) (EC 3.4.11.18) (Peptidase M) | H2O + Met-Ala ⇌ L-methionine + L-alanine | vacuole | 3.4.11.18 | MAP2 or MAP1 | -
r_4362: dipeptidase | H2O + Gly-Met → L-methionine + L-glycine | vacuole | 3.4.13.18 | - | -
r_4386: dipeptidase | H2O + Ala-Asp → L-aspartate + L-alanine | vacuole | 3.4.13.18 | - | -
r_4409: L-alanyl-gamma-L-glutamate peptidase | H2O + Ala-Glu → L-glutamate + L-alanine | vacuole | 3.4.13.18 | - | -
r_4414: cytosol nonspecific dipeptidase | H2O + Ala-Gln → L-glutamine + L-alanine | vacuole | 3.4.13.18 | - | -
r_4415: Cytosol non-specific dipeptidase | H2O + Ala-His → L-histidine + L-alanine | vacuole | 3.4.13.18 | - | -
r_4416: Cytosol non-specific dipeptidase | H2O + Ala-Thr → L-alanine + L-threonine | vacuole | 3.4.13.18 | - | -
r_4417: Cytosol non-specific dipeptidase | H2O + Gly-Asn → L-asparagine + L-glycine | vacuole | 3.4.13.18 | - | -
r_4418: Cytosol non-specific dipeptidase | H2O + Gly-Gln → L-glutamine + L-glycine | vacuole | 3.4.13.18 | - | -
r_4439: cytosol nonspecific dipeptidase | H2O + Gly-Glu → L-glutamate + L-glycine | vacuole | 3.4.13.18 | - | -